A KEGG organism pathway
Organism: Legionella pneumophila subsp. pneumophila HL06041035 (serogroup 1) (Prokaryotes > Bacteria > other Gammaproteobacteria > Legionella)
Genes are placed on KEGG's reference pathway by orthology. The organism may not use every step.

## Reaction sequence 1 (genes listed for only part of it)
1) L-Glutamate => 4-Aminobutanoate. Reaction R00261. No gene is listed for this step.
2) 4-Aminobutanoate <=> Succinate semialdehyde. 4-Aminobutanoate + 2-Oxoglutarate <=> Succinate semialdehyde + L-Glutamate (R01648, EC 2.6.1.19). Catalysed by 4-aminobutyrate aminotransferase / (S)-3-amino-2-methylpropionate transaminase / 5-aminovalerate transaminase: gabT (LPV_0321).
3) Succinate semialdehyde => Succinate. Succinate semialdehyde + NAD+ + H2O <=> Succinate + NADH + H+ (R00713, EC 1.2.1.16). Catalysed by succinate-semialdehyde dehydrogenase / glutarate-semialdehyde dehydrogenase: yneI (LPV_1720). Alternatively: Succinate semialdehyde + NADP+ + H2O <=> Succinate + NADPH + H+ (R00714, EC 1.2.1.16, 1.2.1.79). Catalysed by succinate-semialdehyde dehydrogenase / glutarate-semialdehyde dehydrogenase: yneI.

## Further reactions
  L-Glutamate <=> Ammonia + 2-Oxoglutarate. L-Glutamate + NAD+ + H2O <=> 2-Oxoglutarate + Ammonia + NADH + H+ (R00243, EC 1.4.1.2). Catalysed by glutamate dehydrogenase: LPV_1718.
  L-Glutamate => L-Glutamine. ATP + L-Glutamate + Ammonia <=> ADP + Orthophosphate + L-Glutamine (R00253, EC 6.3.1.2). Catalysed by glutamine synthetase: glnA (LPV_1477), LPV_2524.
  L-Glutamine => Ammonia + L-Glutamate. L-Glutamine + H2O <=> L-Glutamate + Ammonia (R00256, EC 3.5.1.2, 6.3.5.5). Catalysed by glutaminase: LPV_0324; carbamoyl-phosphate synthase large subunit: carB (LPV_2964); carbamoyl-phosphate synthase small subunit: carA (LPV_2327); phosphoribosylformylglycinamidine synthase subunit PurQ / glutaminase: purQ (LPV_1937).
  L-Glutamine => Carbamoyl phosphate. 2 ATP + L-Glutamine + HCO3- + H2O <=> 2 ADP + Orthophosphate + L-Glutamate + Carbamoyl phosphate (R00575, EC 6.3.5.5). Catalysed by carbamoyl-phosphate synthase large subunit: carB; carbamoyl-phosphate synthase small subunit: carA.
  L-Glutamine => D-Glucosamine 6-phosphate. L-Glutamine + D-Fructose 6-phosphate <=> L-Glutamate + D-Glucosamine 6-phosphate (R00768, EC 2.6.1.16). Catalysed by glutamine---fructose-6-phosphate transaminase (isomerizing): glmS (LPV_3191).
  L-Glutamine => 5-Phosphoribosylamine. 5-Phosphoribosylamine + Diphosphate + L-Glutamate <=> L-Glutamine + 5-Phospho-alpha-D-ribose 1-diphosphate + H2O (R01072, EC 2.4.2.14). Catalysed by amidophosphoribosyltransferase: purF (LPV_1935).
  (S)-1-Pyrroline-5-carboxylate <=> L-Glutamate. (S)-1-Pyrroline-5-carboxylate + NAD+ + 2 H2O <=> L-Glutamate + NADH + H+ (R00707, EC 1.2.1.88). Catalysed by RHH-type transcriptional regulator, proline utilization regulon repressor / proline dehydrogenase / delta 1-pyrroline-5-carboxylate dehydrogenase: putA (LPV_1960).
  (S)-1-Pyrroline-5-carboxylate <=> L-Glutamate. (S)-1-Pyrroline-5-carboxylate + NADP+ + 2 H2O <=> L-Glutamate + NADPH + H+ (R00708, EC 1.2.1.88). Catalysed by RHH-type transcriptional regulator, proline utilization regulon repressor / proline dehydrogenase / delta 1-pyrroline-5-carboxylate dehydrogenase: putA.
  Pyruvate => L-Alanine. L-Alanine + NAD+ + H2O <=> Pyruvate + Ammonia + NADH + H+ (R00396, EC 1.4.1.1). Catalysed by alanine dehydrogenase: ald (LPV_1061).
  L-Aspartate <=> Oxaloacetate. L-Aspartate + 2-Oxoglutarate <=> Oxaloacetate + L-Glutamate (R00355, EC 2.6.1.1). Catalysed by aspartate aminotransferase: LPV_0086, aspB (LPV_2868).
  L-Aspartate => Oxaloacetate. L-Aspartate + H2O + Oxygen <=> Oxaloacetate + Ammonia + Hydrogen peroxide (R00357, EC 1.4.3.16). Catalysed by L-aspartate oxidase: nadB (LPV_0926).
  L-Asparagine => L-Aspartate. L-Asparagine + H2O <=> L-Aspartate + Ammonia (R00485, EC 3.5.1.1). Catalysed by L-asparaginase: asg (LPV_3231).
  L-Aspartate => N6-(1,2-Dicarboxyethyl)-AMP. GTP + IMP + L-Aspartate <=> GDP + Orthophosphate + N6-(1,2-Dicarboxyethyl)-AMP (R01135, EC 6.3.4.4). Catalysed by adenylosuccinate synthase: purA (LPV_0588).
  N6-(1,2-Dicarboxyethyl)-AMP => Fumarate. N6-(1,2-Dicarboxyethyl)-AMP <=> Fumarate + AMP (R01083, EC 4.3.2.2). Catalysed by adenylosuccinate lyase: purB (LPV_0927).
  L-Aspartate => N-Carbamoyl-L-aspartate. Carbamoyl phosphate + L-Aspartate <=> Orthophosphate + N-Carbamoyl-L-aspartate (R01397, EC 2.1.3.2). Catalysed by aspartate carbamoyltransferase catalytic subunit: pyrB (LPV_0695).
  L-Aspartate => N-(L-Arginino)succinate. ATP + L-Citrulline + L-Aspartate <=> AMP + Diphosphate + N-(L-Arginino)succinate (R01954, EC 6.3.4.5). Catalysed by argininosuccinate synthase: argG (LPV_0594).
  N-(L-Arginino)succinate => Fumarate. N-(L-Arginino)succinate <=> Fumarate + L-Arginine (R01086, EC 4.3.2.1). Catalysed by argininosuccinate lyase: argH (LPV_0595).

This pathway is Alanine, aspartate and glutamate metabolism - Legionella pneumophila subsp. pneumophila HL06041035 (serogroup 1).
KEGG pathway lph00250
Class: Metabolism > Amino acid metabolism
